Glycine, serine, alanine, and threonine metabolism in Ruminococcus albus 7 DSM 20455
Subsystem of EMBL GEMs Ruminococcus albus 7 DSM 20455, a genome-scale metabolic model of Ruminococcus albus 7 DSM 20455. It holds 3 reactions and 2 genes.
The model file names no subsystems; reactions are grouped by the subsystem or pathway that their identifiers have in BiGG, VMH, KEGG or MetaCyc, so a group may be only a fragment of its pathway.

1. HSDx, EC 1.1.1.3
   L-Homoserine + NAD+ <-> L-Aspartate 4-semialdehyde + H+ + NADH  (cytosol)
   Genes: WP_013499728.1

2. L-allo-Threonine Aldolase, EC 4.1.2.5
   L-Allo-threonine -> Acetaldehyde + Glycine  (cytosol)
   Genes: WP_028504391.1

3. Threonine aldolase, EC 4.1.2.5
   L-Threonine -> Acetaldehyde + Glycine  (cytosol)
   Genes: WP_028504391.1